Organism: Bos taurus
Category: Metabolite Pathway / Metabolic
Propagated by homology from SMP0020776

Description
A triglyceride (TG, triacylglycerol, TAG, or triacylglyceride) is an ester derived from glycerol and three fatty acids. Triglycerides are the main constituents of body fat in humans and other animals, as well as vegetable fat. They are also present in the blood to enable the bidirectional transference of adipose fat and blood glucose from the liver, and are a major component of human skin oils. (Wikipedia) De novo biosynthesis of triglycerides is also known as the phosphatidic acid pathway, and it is mainly associated with the liver and adipose tissue. All membrane-localized enzymes are coloured dark green in the image. First, dihydroxyacetone phosphate (or glycerone phosphate) from glycolysis is used by the cytosolic enzyme glycerol-3-phosphate dehydrogenase [NAD(+)] to synthesize sn-glycerol 3-phosphate. Second, the mitochondrial outer membrane enzyme glycerol-3-phosphate acyltransferase esterifies an acyl-group to the sn-1 position of sn-glycerol 3-phosphate to form 1-acyl-sn-glycerol 3-phosphate (lysophosphatidic acid or LPA). The next three steps are localized to the endoplasmic reticulum membrane. The enzyme 1-acyl-sn-glycerol-3-phosphate acyltransferase converts LPA into phosphatidic acid (1,2-diacyl-sn-glycerol 3-phosphate) by esterifying an acyl-group to the sn-2 position of the glycerol backbone. Next, magnesium-dependent phosphatidate phosphatase catalyzes the conversion of phosphatidic acid into diacylglycerol. Last, the enzyme diacylglycerol O-acyltransferase synthesizes triacylglycerol from diacylglycerol and a fatty acyl-CoA.

References
PMID 16305752, PMID 16276094, PMID 11860120, PMID 19393038, PMID 11827942, PMID 12077321

Pathway: De Novo Triacylglycerol Biosynthesis TG(14:1(9Z)/24:0/20:5(5Z,8Z,11Z,14Z,17Z)) (SMP0154225)